A KEGG organism pathway
Organism: Haliangium ochraceum (Prokaryotes > Bacteria > Myxococcota > Haliangium)
The steps and any description are KEGG's general ones. This genome's genes are matched to them by orthology.

[Reaction sequence 1]
1. L-Aspartate => 4-Phospho-L-aspartate. ATP + L-Aspartate <=> ADP + 4-Phospho-L-aspartate (R00480, EC 2.7.2.4). Catalysed by aspartate kinase: Hoch_1786, Hoch_4360, Hoch_4947, Hoch_6167, Hoch_6475.
2. 4-Phospho-L-aspartate => L-Aspartate 4-semialdehyde. L-Aspartate 4-semialdehyde + Orthophosphate + NADP+ <=> 4-Phospho-L-aspartate + NADPH + H+ (R02291, EC 1.2.1.11). Catalysed by aspartate-semialdehyde dehydrogenase: Hoch_2542, Hoch_4359, Hoch_6171.
3. L-Aspartate 4-semialdehyde => (2S,4S)-4-Hydroxy-2,3,4,5-tetrahydrodipicolinate. L-Aspartate 4-semialdehyde + Pyruvate <=> (2S,4S)-4-Hydroxy-2,3,4,5-tetrahydrodipicolinate + H2O (R10147, EC 4.3.3.7). Catalysed by 4-hydroxy-tetrahydrodipicolinate synthase: Hoch_2438.
4. (2S,4S)-4-Hydroxy-2,3,4,5-tetrahydrodipicolinate => 2,3,4,5-Tetrahydrodipicolinate. 2,3,4,5-Tetrahydrodipicolinate + NAD+ + H2O <=> (2S,4S)-4-Hydroxy-2,3,4,5-tetrahydrodipicolinate + NADH + H+ (R04198, EC 1.17.1.8). Catalysed by 4-hydroxy-tetrahydrodipicolinate reductase: Hoch_2439. Alternatively: 2,3,4,5-Tetrahydrodipicolinate + NADP+ + H2O <=> (2S,4S)-4-Hydroxy-2,3,4,5-tetrahydrodipicolinate + NADPH + H+ (R04199, EC 1.17.1.8). Catalysed by 4-hydroxy-tetrahydrodipicolinate reductase: Hoch_2439.
5. 2,3,4,5-Tetrahydrodipicolinate => N-Succinyl-2-L-amino-6-oxoheptanedioate. Succinyl-CoA + 2,3,4,5-Tetrahydrodipicolinate + H2O <=> CoA + N-Succinyl-2-L-amino-6-oxoheptanedioate (R04365, EC 2.3.1.117). Catalysed by 2,3,4,5-tetrahydropyridine-2,6-dicarboxylate N-succinyltransferase: Hoch_5272.
6. N-Succinyl-2-L-amino-6-oxoheptanedioate => N-Succinyl-LL-2,6-diaminoheptanedioate. N-Succinyl-LL-2,6-diaminoheptanedioate + 2-Oxoglutarate <=> N-Succinyl-2-L-amino-6-oxoheptanedioate + L-Glutamate (R04475, EC 2.6.1.17). Catalysed by acetylornithine/N-succinyldiaminopimelate aminotransferase: Hoch_0395; N-succinyldiaminopimelate aminotransferase: Hoch_2519.
7. N-Succinyl-LL-2,6-diaminoheptanedioate => LL-2,6-Diaminoheptanedioate. N-Succinyl-LL-2,6-diaminoheptanedioate + H2O <=> Succinate + LL-2,6-Diaminoheptanedioate (R02734, EC 3.5.1.18). Catalysed by succinyl-diaminopimelate desuccinylase: Hoch_5271.
8. LL-2,6-Diaminoheptanedioate <=> meso-2,6-Diaminoheptanedioate (R02735, EC 5.1.1.7). Catalysed by diaminopimelate epimerase: Hoch_3266.
9. meso-2,6-Diaminoheptanedioate => L-Lysine. meso-2,6-Diaminoheptanedioate <=> L-Lysine + CO2 (R00451, EC 4.1.1.20). Catalysed by diaminopimelate decarboxylase: Hoch_4745, Hoch_5513, Hoch_6013.

[Reaction sequence 2]
1. Phosphoenolpyruvate + D-Erythrose 4-phosphate => 2-Dehydro-3-deoxy-D-arabino-heptonate 7-phosphate. Phosphoenolpyruvate + D-Erythrose 4-phosphate + H2O <=> 2-Dehydro-3-deoxy-D-arabino-heptonate 7-phosphate + Orthophosphate (R01826, EC 2.5.1.54). Catalysed by 3-deoxy-7-phosphoheptulonate synthase: Hoch_0260.
2. 2-Dehydro-3-deoxy-D-arabino-heptonate 7-phosphate => 3-Dehydroquinate. 2-Dehydro-3-deoxy-D-arabino-heptonate 7-phosphate <=> 3-Dehydroquinate + Orthophosphate (R03083, EC 4.2.3.4). Catalysed by shikimate kinase / 3-dehydroquinate synthase: Hoch_0253.
3. 3-Dehydroquinate => 3-Dehydroshikimate. 3-Dehydroquinate <=> 3-Dehydroshikimate + H2O (R03084, EC 4.2.1.10). Catalysed by 3-dehydroquinate dehydratase II: Hoch_0255.
4. 3-Dehydroshikimate => Shikimate. Shikimate + NADP+ <=> 3-Dehydroshikimate + NADPH + H+ (R02413, EC 1.1.1.25). Catalysed by shikimate dehydrogenase: Hoch_6806.
5. Shikimate => Shikimate 3-phosphate. ATP + Shikimate <=> ADP + Shikimate 3-phosphate (R02412, EC 2.7.1.71). Catalysed by shikimate kinase / 3-dehydroquinate synthase: Hoch_0253.
6. Shikimate 3-phosphate => 5-O-(1-Carboxyvinyl)-3-phosphoshikimate. Phosphoenolpyruvate + Shikimate 3-phosphate <=> Orthophosphate + 5-O-(1-Carboxyvinyl)-3-phosphoshikimate (R03460, EC 2.5.1.19). Catalysed by 3-phosphoshikimate 1-carboxyvinyltransferase: Hoch_3576.
7. 5-O-(1-Carboxyvinyl)-3-phosphoshikimate => Chorismate. 5-O-(1-Carboxyvinyl)-3-phosphoshikimate <=> Chorismate + Orthophosphate (R01714, EC 4.2.3.5). Catalysed by chorismate synthase: Hoch_4112.

[Reaction sequence 3]
1. Chorismate => Anthranilate. Chorismate + Ammonia <=> Anthranilate + Pyruvate + H2O (R00985, EC 4.1.3.27). Catalysed by anthranilate synthase component I: Hoch_3579; anthranilate synthase component II: Hoch_3580. Alternatively: Chorismate + L-Glutamine <=> Anthranilate + Pyruvate + L-Glutamate (R00986, EC 4.1.3.27). Catalysed by anthranilate synthase component I: Hoch_3579; anthranilate synthase component II: Hoch_3580.
2. Anthranilate => N-(5-Phospho-D-ribosyl)anthranilate. N-(5-Phospho-D-ribosyl)anthranilate + Diphosphate <=> Anthranilate + 5-Phospho-alpha-D-ribose 1-diphosphate (R01073, EC 2.4.2.18). Catalysed by anthranilate phosphoribosyltransferase: Hoch_3581, Hoch_6801.
3. N-(5-Phospho-D-ribosyl)anthranilate <=> 1-(2-Carboxyphenylamino)-1-deoxy-D-ribulose 5-phosphate (R03509, EC 5.3.1.24). Catalysed by phosphoribosylanthranilate isomerase: Hoch_3583, Hoch_5665.
4. 1-(2-Carboxyphenylamino)-1-deoxy-D-ribulose 5-phosphate => Indoleglycerol phosphate. 1-(2-Carboxyphenylamino)-1-deoxy-D-ribulose 5-phosphate <=> Indoleglycerol phosphate + CO2 + H2O (R03508, EC 4.1.1.48). Catalysed by indole-3-glycerol phosphate synthase: Hoch_3582.
5. Indoleglycerol phosphate => L-Tryptophan. L-Serine + Indoleglycerol phosphate <=> L-Tryptophan + D-Glyceraldehyde 3-phosphate + H2O (R02722, EC 4.2.1.20). Catalysed by tryptophan synthase alpha chain: Hoch_5128; tryptophan synthase beta chain: Hoch_5127.

[Reaction sequence 4]
1. Glycerone phosphate <=> D-Glyceraldehyde 3-phosphate. D-Glyceraldehyde 3-phosphate <=> Glycerone phosphate (R01015, EC 5.3.1.1). Catalysed by triosephosphate isomerase (TIM): Hoch_3268.
2. D-Glyceraldehyde 3-phosphate <=> 3-Phospho-D-glyceroyl phosphate. D-Glyceraldehyde 3-phosphate + Orthophosphate + NAD+ <=> 3-Phospho-D-glyceroyl phosphate + NADH + H+ (R01061, EC 1.2.1.12). Catalysed by glyceraldehyde 3-phosphate dehydrogenase (phosphorylating): Hoch_3270.
3. 3-Phospho-D-glyceroyl phosphate <=> 3-Phospho-D-glycerate. ATP + 3-Phospho-D-glycerate <=> ADP + 3-Phospho-D-glyceroyl phosphate (R01512, EC 2.7.2.3). Catalysed by phosphoglycerate kinase: Hoch_3269.
4. 3-Phospho-D-glycerate <=> 2-Phospho-D-glycerate. 2-Phospho-D-glycerate <=> 3-Phospho-D-glycerate (R01518, EC 5.4.2.11, 5.4.2.12). Catalysed by 2,3-bisphosphoglycerate-independent phosphoglycerate mutase: Hoch_6862; 2,3-bisphosphoglycerate-dependent phosphoglycerate mutase: Hoch_0187.
5. 2-Phospho-D-glycerate <=> Phosphoenolpyruvate. 2-Phospho-D-glycerate <=> Phosphoenolpyruvate + H2O (R00658, EC 4.2.1.11). Catalysed by enolase 1/2/3: Hoch_2249.
6. Phosphoenolpyruvate => Pyruvate. ATP + Pyruvate <=> ADP + Phosphoenolpyruvate (R00200, EC 2.7.1.40). Catalysed by pyruvate kinase: Hoch_4428.

[Reaction sequence 5]
1. L-Aspartate => 4-Phospho-L-aspartate. Reaction R00480 (Hoch_1786, Hoch_4360, Hoch_4947, Hoch_6167, Hoch_6475), as in step 1 of reaction sequence 1.
2. 4-Phospho-L-aspartate => L-Aspartate 4-semialdehyde. Reaction R02291 (Hoch_2542, Hoch_4359, Hoch_6171), as in step 2 of reaction sequence 1.
3. L-Aspartate 4-semialdehyde => L-Homoserine. L-Homoserine + NAD+ <=> L-Aspartate 4-semialdehyde + NADH + H+ (R01773, EC 1.1.1.3). Catalysed by homoserine dehydrogenase: Hoch_2251. Alternatively: L-Homoserine + NADP+ <=> L-Aspartate 4-semialdehyde + NADPH + H+ (R01775, EC 1.1.1.3). Catalysed by homoserine dehydrogenase: Hoch_2251.
4. L-Homoserine => O-Phospho-L-homoserine. ATP + L-Homoserine <=> ADP + O-Phospho-L-homoserine (R01771, EC 2.7.1.39). Catalysed by homoserine kinase: Hoch_2392.
5. O-Phospho-L-homoserine => L-Threonine. O-Phospho-L-homoserine + H2O <=> L-Threonine + Orthophosphate (R01466, EC 4.2.3.1). Catalysed by threonine synthase: Hoch_0435.

[Reaction sequence 6]
1. D-Fructose 6-phosphate + D-Glyceraldehyde 3-phosphate <=> D-Erythrose 4-phosphate + D-Xylulose 5-phosphate (R01067, EC 2.2.1.1). Catalysed by transketolase: Hoch_0341, Hoch_0342, Hoch_3879.
2. D-Erythrose 4-phosphate + D-Fructose 6-phosphate <=> Sedoheptulose 7-phosphate + D-Glyceraldehyde 3-phosphate. Sedoheptulose 7-phosphate + D-Glyceraldehyde 3-phosphate <=> D-Erythrose 4-phosphate + D-Fructose 6-phosphate (R08575, EC 2.2.1.2). Catalysed by transaldolase: Hoch_0010.
3. Sedoheptulose 7-phosphate + D-Glyceraldehyde 3-phosphate <=> D-Ribose 5-phosphate + D-Xylulose 5-phosphate (R01641, EC 2.2.1.1). Catalysed by transketolase: Hoch_0341, Hoch_0342, Hoch_3879.
4. D-Xylulose 5-phosphate <=> D-Ribulose 5-phosphate. D-Ribulose 5-phosphate <=> D-Xylulose 5-phosphate (R01529, EC 5.1.3.1). Catalysed by ribulose-phosphate 3-epimerase: Hoch_2590.
5. D-Ribulose 5-phosphate <=> D-Ribose 5-phosphate. D-Ribose 5-phosphate <=> D-Ribulose 5-phosphate (R01056, EC 5.3.1.6). Catalysed by ribose 5-phosphate isomerase B: Hoch_5648.

[Reaction sequence 7]
1. Oxaloacetate + Acetyl-CoA => Citrate. Citrate + CoA <=> Acetyl-CoA + H2O + Oxaloacetate (R00351, EC 2.3.3.1). Catalysed by citrate synthase: Hoch_3584, Hoch_4737.
2. Citrate => Isocitrate. Citrate <=> cis-Aconitate + H2O (R01325, EC 4.2.1.3). Catalysed by aconitate hydratase: Hoch_6684. Then: Isocitrate <=> cis-Aconitate + H2O (R01900, EC 4.2.1.3). Catalysed by aconitate hydratase: Hoch_6684. Alternatively: Citrate <=> Isocitrate (R01324, EC 4.2.1.3). Catalysed by aconitate hydratase: Hoch_6684.
3. Isocitrate => 2-Oxoglutarate. Isocitrate + NADP+ <=> Oxalosuccinate + NADPH + H+ (R01899, EC 1.1.1.42). Catalysed by isocitrate dehydrogenase: Hoch_1645. Then: Oxalosuccinate <=> 2-Oxoglutarate + CO2 (R00268, EC 1.1.1.42). Catalysed by isocitrate dehydrogenase: Hoch_1645. Alternatively: Isocitrate + NADP+ <=> 2-Oxoglutarate + CO2 + NADPH + H+ (R00267, EC 1.1.1.42). Catalysed by isocitrate dehydrogenase: Hoch_1645. Alternatively: Isocitrate + NAD+ <=> 2-Oxoglutarate + CO2 + NADH + H+ (R00709, EC 1.1.1.41). Catalysed by isocitrate dehydrogenase (NAD+): Hoch_0287.

[Reaction sequence 8]
1. 3-Phospho-D-glycerate <=> 3-Phosphonooxypyruvate. 3-Phospho-D-glycerate + NAD+ <=> 3-Phosphonooxypyruvate + NADH + H+ (R01513, EC 1.1.1.95). Catalysed by D-3-phosphoglycerate dehydrogenase / 2-oxoglutarate reductase: Hoch_4608.
2. 3-Phosphonooxypyruvate <=> O-Phospho-L-serine. O-Phospho-L-serine + 2-Oxoglutarate <=> 3-Phosphonooxypyruvate + L-Glutamate (R04173, EC 2.6.1.52). Catalysed by phosphoserine aminotransferase: Hoch_0122.
3. O-Phospho-L-serine => L-Serine. O-Phospho-L-serine + H2O <=> L-Serine + Orthophosphate (R00582, EC 3.1.3.3). Catalysed by phosphoserine phosphatase: Hoch_3292.

[Reaction sequence 9]
1. L-Glutamate => L-Glutamyl 5-phosphate. ATP + L-Glutamate <=> ADP + L-Glutamyl 5-phosphate (R00239, EC 2.7.2.11). Catalysed by glutamate 5-kinase: Hoch_0430.
2. L-Glutamyl 5-phosphate => L-Glutamate 5-semialdehyde. L-Glutamate 5-semialdehyde + Orthophosphate + NADP+ <=> L-Glutamyl 5-phosphate + NADPH + H+ (R03313, EC 1.2.1.41). Catalysed by glutamate-5-semialdehyde dehydrogenase: Hoch_0431.
3. L-Glutamate 5-semialdehyde => (S)-1-Pyrroline-5-carboxylate. L-Glutamate 5-semialdehyde <=> (S)-1-Pyrroline-5-carboxylate + H2O (R03314). Non-enzymatic.
4. (S)-1-Pyrroline-5-carboxylate => L-Proline. L-Proline + NADP+ <=> (S)-1-Pyrroline-5-carboxylate + NADPH + H+ (R01251, EC 1.5.1.2). Catalysed by pyrroline-5-carboxylate reductase: Hoch_4718.

[Reaction sequence 10]
1. Carbamoyl phosphate + L-Ornithine => L-Citrulline. Carbamoyl phosphate + L-Ornithine <=> Orthophosphate + L-Citrulline (R01398, EC 2.1.3.3). Catalysed by ornithine carbamoyltransferase: Hoch_0394.
2. L-Citrulline + L-Aspartate => N-(L-Arginino)succinate. ATP + L-Citrulline + L-Aspartate <=> AMP + Diphosphate + N-(L-Arginino)succinate (R01954, EC 6.3.4.5). Catalysed by argininosuccinate synthase: Hoch_0390.
3. N-(L-Arginino)succinate => L-Arginine + Fumarate. N-(L-Arginino)succinate <=> Fumarate + L-Arginine (R01086, EC 4.3.2.1). Catalysed by argininosuccinate lyase: Hoch_5512.

[Reaction sequence 11]
1. L-Serine => O-Acetyl-L-serine. L-Serine + Acetyl-CoA <=> O-Acetyl-L-serine + CoA (R00586, EC 2.3.1.30). Catalysed by serine O-acetyltransferase: Hoch_3212.
2. O-Acetyl-L-serine + Hydrogen sulfide => L-Cysteine. O-Acetyl-L-serine + Hydrogen sulfide <=> L-Cysteine + Acetate (R00897, EC 2.5.1.47). Catalysed by cysteine synthase: Hoch_0217, Hoch_3415, Hoch_4175.

[Reaction sequence 12]
1. L-Serine + L-Homocysteine => L-Cystathionine. L-Serine + L-Homocysteine <=> L-Cystathionine + H2O (R01290, EC 4.2.1.22). Catalysed by cystathionine beta-synthase: Hoch_5286.
2. L-Cystathionine => L-Cysteine. L-Cystathionine + H2O <=> L-Cysteine + Ammonia + 2-Oxobutanoate (R01001, EC 4.4.1.1). Catalysed by cystathionine gamma-lyase: Hoch_6707.

[Reaction sequence 13 (genes listed for only part of it)]
1. 5-Phospho-alpha-D-ribose 1-diphosphate => 1-(5-Phospho-D-ribosyl)-ATP. 1-(5-Phospho-D-ribosyl)-ATP + Diphosphate <=> ATP + 5-Phospho-alpha-D-ribose 1-diphosphate (R01071, EC 2.4.2.17). Catalysed by ATP phosphoribosyltransferase: Hoch_5474; ATP phosphoribosyltransferase regulatory subunit: Hoch_4470.
2. 1-(5-Phospho-D-ribosyl)-ATP => Phosphoribosyl-AMP. 1-(5-Phospho-D-ribosyl)-ATP + H2O <=> Phosphoribosyl-AMP + Diphosphate (R04035, EC 3.6.1.31). Catalysed by phosphoribosyl-AMP cyclohydrolase / phosphoribosyl-ATP pyrophosphohydrolase: Hoch_6610.
3. Phosphoribosyl-AMP => 5-(5-Phospho-D-ribosylaminoformimino)-1-(5-phosphoribosyl)-imidazole-4-carboxamide. Phosphoribosyl-AMP + H2O <=> 5-(5-Phospho-D-ribosylaminoformimino)-1-(5-phosphoribosyl)-imidazole-4-carboxamide (R04037, EC 3.5.4.19). Catalysed by phosphoribosyl-AMP cyclohydrolase / phosphoribosyl-ATP pyrophosphohydrolase: Hoch_6610.
4. 5-(5-Phospho-D-ribosylaminoformimino)-1-(5-phosphoribosyl)-imidazole-4-carboxamide <=> N-(5'-Phospho-D-1'-ribulosylformimino)-5-amino-1-(5''-phospho-D-ribosyl)-4-imidazolecarboxamide (R04640, EC 5.3.1.16). Catalysed by phosphoribosylformimino-5-aminoimidazole carboxamide ribotide isomerase: Hoch_0379.
5. N-(5'-Phospho-D-1'-ribulosylformimino)-5-amino-1-(5''-phospho-D-ribosyl)-4-imidazolecarboxamide => D-erythro-1-(Imidazol-4-yl)glycerol 3-phosphate. N-(5'-Phospho-D-1'-ribulosylformimino)-5-amino-1-(5''-phospho-D-ribosyl)-4-imidazolecarboxamide + L-Glutamine <=> D-erythro-1-(Imidazol-4-yl)glycerol 3-phosphate + 1-(5'-Phosphoribosyl)-5-amino-4-imidazolecarboxamide + L-Glutamate (R04558, EC 4.3.2.10). Catalysed by imidazole glycerol-phosphate synthase subunit HisF: Hoch_6609; imidazole glycerol-phosphate synthase subunit HisH: Hoch_0378.
6. D-erythro-1-(Imidazol-4-yl)glycerol 3-phosphate => 3-(Imidazol-4-yl)-2-oxopropyl phosphate. D-erythro-1-(Imidazol-4-yl)glycerol 3-phosphate <=> 3-(Imidazol-4-yl)-2-oxopropyl phosphate + H2O (R03457, EC 4.2.1.19). Catalysed by imidazoleglycerol-phosphate dehydratase: Hoch_0377.
7. 3-(Imidazol-4-yl)-2-oxopropyl phosphate => L-Histidinol phosphate. L-Histidinol phosphate + 2-Oxoglutarate <=> 3-(Imidazol-4-yl)-2-oxopropyl phosphate + L-Glutamate (R03243, EC 2.6.1.9). Catalysed by histidinol-phosphate aminotransferase: Hoch_0106, Hoch_3273.
8. L-Histidinol phosphate => L-Histidinol. Reaction R03013. No gene is listed for this step.
9. L-Histidinol => L-Histidinal. L-Histidinol + NAD+ <=> L-Histidinal + NADH + H+ (R03012, EC 1.1.1.23). Catalysed by histidinol dehydrogenase: Hoch_4273.
10. L-Histidinal => L-Histidine. L-Histidinal + H2O + NAD+ <=> L-Histidine + NADH + H+ (R01163, EC 1.1.1.23). Catalysed by histidinol dehydrogenase: Hoch_4273.

[Reaction sequence 14 (genes listed for only part of it)]
1. L-Aspartate => 4-Phospho-L-aspartate. Reaction R00480 (Hoch_1786, Hoch_4360, Hoch_4947, Hoch_6167, Hoch_6475), as in step 1 of reaction sequence 1.
2. 4-Phospho-L-aspartate => L-Aspartate 4-semialdehyde. Reaction R02291 (Hoch_2542, Hoch_4359, Hoch_6171), as in step 2 of reaction sequence 1.
3. L-Aspartate 4-semialdehyde => L-Homoserine. Reaction R01773 (Hoch_2251), as in step 3 of reaction sequence 5. Alternatively: Reaction R01775 (Hoch_2251), as in step 3 of reaction sequence 5.
4. L-Homoserine => O-Succinyl-L-homoserine. Reaction R01777. No gene is listed for this step.
5. O-Succinyl-L-homoserine => L-Cystathionine. O-Succinyl-L-homoserine + L-Cysteine <=> L-Cystathionine + Succinate (R03260, EC 2.5.1.48). Catalysed by cystathionine gamma-synthase: Hoch_3411, Hoch_5099.
6. From the product of step 3: L-Homoserine => O-Phospho-L-homoserine. Reaction R01771 (Hoch_2392), as in step 4 of reaction sequence 5.
7. O-Phospho-L-homoserine => L-Cystathionine. Reaction R13363. No gene is listed for this step.
8. L-Cystathionine => L-Homocysteine. Reaction R01286. No gene is listed for this step.
9. L-Homocysteine => L-Methionine. 5-Methyltetrahydrofolate + L-Homocysteine <=> Tetrahydrofolate + L-Methionine (R00946, EC 2.1.1.13). Catalysed by 5-methyltetrahydrofolate--homocysteine methyltransferase: Hoch_5287; methionine synthase / methylenetetrahydrofolate reductase (NADH): Hoch_4784.

[Reaction sequence 15 (genes listed for only part of it)]
1. L-Glutamate => N-Acetyl-L-glutamate. Reaction R00259. No gene is listed for this step.
2. N-Acetyl-L-glutamate => N-Acetyl-L-glutamate 5-phosphate. ATP + N-Acetyl-L-glutamate <=> ADP + N-Acetyl-L-glutamate 5-phosphate (R02649, EC 2.7.2.8). Catalysed by acetylglutamate kinase: Hoch_4935; N-acetyl-gamma-glutamyl-phosphate reductase / acetylglutamate kinase: Hoch_4300.
3. N-Acetyl-L-glutamate 5-phosphate => N-Acetyl-L-glutamate 5-semialdehyde. N-Acetyl-L-glutamate 5-semialdehyde + Orthophosphate + NADP+ <=> N-Acetyl-L-glutamate 5-phosphate + NADPH + H+ (R03443, EC 1.2.1.38). Catalysed by N-acetyl-gamma-glutamyl-phosphate reductase / acetylglutamate kinase: Hoch_4300.
4. N-Acetyl-L-glutamate 5-semialdehyde => N-Acetylornithine. N-Acetylornithine + 2-Oxoglutarate <=> N-Acetyl-L-glutamate 5-semialdehyde + L-Glutamate (R02283, EC 2.6.1.11). Catalysed by acetylornithine/N-succinyldiaminopimelate aminotransferase: Hoch_0395.
5. N-Acetylornithine + Carbamoyl phosphate => N-Acetyl-L-citrulline. Reaction R07245. No gene is listed for this step.
6. N-Acetyl-L-citrulline => L-Citrulline. N-Acetyl-L-citrulline + H2O <=> Acetate + L-Citrulline (R09107, EC 3.5.1.16). Catalysed by acetylornithine deacetylase: Hoch_2538.
7. L-Citrulline + L-Aspartate => N-(L-Arginino)succinate. Reaction R01954 (Hoch_0390), as in step 2 of reaction sequence 10.
8. N-(L-Arginino)succinate => L-Arginine + Fumarate. Reaction R01086 (Hoch_5512), as in step 3 of reaction sequence 10.

[Further reactions]
- Pyruvate => (S)-2-Acetolactate. (S)-2-Acetolactate + CO2 <=> 2 Pyruvate (R00226, EC 2.2.1.6). Catalysed by acetolactate synthase I/II/III large subunit: Hoch_5290.
- 3-Methyl-2-oxobutanoic acid <=> L-Valine. L-Valine + 2-Oxoglutarate <=> 3-Methyl-2-oxobutanoic acid + L-Glutamate (R01214, EC 2.6.1.42). Catalysed by branched-chain amino acid aminotransferase: Hoch_1085, Hoch_3033, Hoch_3367, Hoch_6151, Hoch_6535.
- 2-Oxobutanoate => (S)-2-Aceto-2-hydroxybutanoate. Pyruvate + 2-Oxobutanoate <=> (S)-2-Aceto-2-hydroxybutanoate + CO2 (R08648, EC 2.2.1.6). Catalysed by acetolactate synthase I/II/III large subunit: Hoch_5290.
- (S)-3-Methyl-2-oxopentanoic acid <=> L-Isoleucine. L-Isoleucine + 2-Oxoglutarate <=> (S)-3-Methyl-2-oxopentanoic acid + L-Glutamate (R02199, EC 2.6.1.42). Catalysed by branched-chain amino acid aminotransferase: Hoch_1085, Hoch_3033, Hoch_3367, Hoch_6151, Hoch_6535.
- L-Threonine => 2-Oxobutanoate. L-Threonine <=> 2-Oxobutanoate + Ammonia (R00996, EC 4.3.1.19). Catalysed by threonine dehydratase: Hoch_2499, Hoch_4126.
- L-Methionine => S-Adenosyl-L-methionine. Orthophosphate + Diphosphate + S-Adenosyl-L-methionine <=> ATP + L-Methionine + H2O (R00177, EC 2.5.1.6). Catalysed by S-adenosylmethionine synthetase: Hoch_4271.
- N-Acetylornithine => L-Ornithine. N-Acetylornithine + H2O <=> Acetate + L-Ornithine (R00669, EC 3.5.1.16). Catalysed by acetylornithine deacetylase: Hoch_2538.
- L-Arginine => L-Ornithine + Urea. L-Arginine + H2O <=> L-Ornithine + Urea (R00551, EC 3.5.3.1). Catalysed by arginase: Hoch_5460.
- LysW-gamma-L-alpha-aminoadipyl 6-phosphate => LysW-gamma-L-alpha-aminoadipate 6-semialdehyde. LysW-gamma-L-alpha-aminoadipyl 6-phosphate + NADPH + H+ <=> LysW-gamma-L-alpha-aminoadipate 6-semialdehyde + NADP+ + Orthophosphate (R09777, EC 1.2.1.103). Catalysed by [amino group carrier protein]-6-phospho-L-2-aminoadipate/5-phospho-L-glutamate reductase: Hoch_4934.
- LysW-L-glutamyl 5-phosphate => LysW-L-glutamate 5-semialdehyde. LysW-L-glutamyl 5-phosphate + NADPH + H+ <=> LysW-L-glutamate 5-semialdehyde + NADP+ + Orthophosphate (R10931, EC 1.2.1.106). Catalysed by [amino group carrier protein]-6-phospho-L-2-aminoadipate/5-phospho-L-glutamate reductase: Hoch_4934.
- D-Fructose 6-phosphate <=> D-Fructose 1,6-bisphosphate. ATP + D-Fructose 6-phosphate <=> ADP + D-Fructose 1,6-bisphosphate (R00756, EC 2.7.1.11). Catalysed by ATP-dependent phosphofructokinase / diphosphate-dependent phosphofructokinase: Hoch_2276.
- D-Fructose 1,6-bisphosphate <=> D-Glyceraldehyde 3-phosphate. D-Fructose 1,6-bisphosphate <=> Glycerone phosphate + D-Glyceraldehyde 3-phosphate (R01068, EC 4.1.2.13). Catalysed by fructose-bisphosphate aldolase, class I: Hoch_6036.
- (R)-2-Methylmalate => 2-Methylmaleate. (R)-2-Methylmalate <=> 2-Methylmaleate + H2O (R03896, EC 4.2.1.35). Catalysed by 3-isopropylmalate/(R)-2-methylmalate dehydratase large subunit: Hoch_0166, Hoch_4481.
- 2-Methylmaleate => D-erythro-3-Methylmalate. 2-Methylmaleate + H2O <=> D-erythro-3-Methylmalate (R03898, EC 4.2.1.35). Catalysed by 3-isopropylmalate/(R)-2-methylmalate dehydratase large subunit: Hoch_0166, Hoch_4481.
- D-erythro-3-Methylmalate => 2-Oxobutanoate. 2-Oxobutanoate + CO2 + NADH + H+ <=> D-erythro-3-Methylmalate + NAD+ (R00994, EC 1.1.1.85). Catalysed by 3-isopropylmalate dehydrogenase: Hoch_6339.
- Chorismate <=> Prephenate (R01715, EC 5.4.99.5). Catalysed by chorismate mutase / prephenate dehydratase: Hoch_6846.
- Prephenate => Phenylpyruvate. Prephenate <=> Phenylpyruvate + H2O + CO2 (R01373, EC 4.2.1.51). Catalysed by chorismate mutase / prephenate dehydratase: Hoch_6846.
- Phenylpyruvate => L-Phenylalanine. L-Phenylalanine + 2-Oxoglutarate <=> Phenylpyruvate + L-Glutamate (R00694, EC 2.6.1.1, 2.6.1.9). Catalysed by aspartate aminotransferase: Hoch_4968; histidinol-phosphate aminotransferase: Hoch_0106, Hoch_3273; aspartate aminotransferase: Hoch_5530.
- 3-(4-Hydroxyphenyl)pyruvate => L-Tyrosine. L-Tyrosine + 2-Oxoglutarate <=> 3-(4-Hydroxyphenyl)pyruvate + L-Glutamate (R00734, EC 2.6.1.1, 2.6.1.9). Catalysed by aspartate aminotransferase: Hoch_4968; histidinol-phosphate aminotransferase: Hoch_0106, Hoch_3273; aspartate aminotransferase: Hoch_5530.
- L-Arogenate => L-Phenylalanine. L-Arogenate <=> L-Phenylalanine + H2O + CO2 (R00691, EC 4.2.1.51). Catalysed by chorismate mutase / prephenate dehydratase: Hoch_6846.
- D-Ribose 5-phosphate => 5-Phospho-alpha-D-ribose 1-diphosphate. ATP + D-Ribose 5-phosphate <=> AMP + 5-Phospho-alpha-D-ribose 1-diphosphate (R01049, EC 2.7.6.1). Catalysed by ribose-phosphate pyrophosphokinase: Hoch_0330, Hoch_4501.
- L-Aspartate 4-semialdehyde => L-2,4-Diaminobutanoate. L-Glutamate + L-Aspartate 4-semialdehyde <=> 2-Oxoglutarate + L-2,4-Diaminobutanoate (R06977, EC 2.6.1.76). Catalysed by diaminobutyrate-2-oxoglutarate transaminase: Hoch_4363, Hoch_6164.
- alpha-Isopropylmalate => (2R,3S)-3-Isopropylmalate. (2R,3S)-3-Isopropylmalate <=> alpha-Isopropylmalate (R10170, EC 4.2.1.33). Catalysed by 3-isopropylmalate/(R)-2-methylmalate dehydratase large subunit: Hoch_0166, Hoch_4481.
- (2R,3S)-3-Isopropylmalate => 4-Methyl-2-oxopentanoate. (2R,3S)-3-Isopropylmalate + NAD+ <=> 4-Methyl-2-oxopentanoate + CO2 + NADH + H+ (R10052, EC 1.1.1.85). Catalysed by 3-isopropylmalate dehydrogenase: Hoch_6339.
- L-Aspartate <=> Oxaloacetate. L-Aspartate + 2-Oxoglutarate <=> Oxaloacetate + L-Glutamate (R00355, EC 2.6.1.1). Catalysed by aspartate aminotransferase: Hoch_4968; aspartate aminotransferase: Hoch_5530.
- L-Aspartate => L-Asparagine. ATP + L-Aspartate + L-Glutamine + H2O <=> AMP + Diphosphate + L-Asparagine + L-Glutamate (R00578, EC 6.3.5.4). Catalysed by asparagine synthase (glutamine-hydrolysing): Hoch_1427, Hoch_3838, Hoch_5687.
- L-Glutamate => L-Glutamine. ATP + L-Glutamate + Ammonia <=> ADP + Orthophosphate + L-Glutamine (R00253, EC 6.3.1.2). Catalysed by glutamine synthetase: Hoch_4024, Hoch_4575.
- L-Glutamine => L-Glutamate. 2 L-Glutamate + NADP+ <=> L-Glutamine + 2-Oxoglutarate + NADPH + H+ (R00114, EC 1.4.1.13). Catalysed by glutamate synthase (NADPH) small chain: Hoch_6713.
- L-Threonine <=> Glycine. L-Threonine <=> Glycine + Acetaldehyde (R00751, EC 4.1.2.48). Catalysed by threonine aldolase: Hoch_3444.
- Glycine <=> L-Serine. 5,10-Methylenetetrahydrofolate + Glycine + H2O <=> Tetrahydrofolate + L-Serine (R00945, EC 2.1.2.1). Catalysed by glycine hydroxymethyltransferase: Hoch_3769.
- L-Serine => Pyruvate. L-Serine <=> Pyruvate + Ammonia (R00220, EC 4.3.1.17, 4.3.1.19). Catalysed by L-serine dehydratase: Hoch_6540; threonine dehydratase: Hoch_2499, Hoch_4126.
- 2-Oxoglutarate <=> L-Glutamate. L-Alanine + 2-Oxoglutarate <=> Pyruvate + L-Glutamate (R00258, EC 2.6.1.2). Catalysed by alanine-synthesizing transaminase: Hoch_0374.
- (S)-1-Pyrroline-5-carboxylate => L-Proline. L-Proline + NAD+ <=> (S)-1-Pyrroline-5-carboxylate + NADH + H+ (R01248, EC 1.5.1.2). Catalysed by pyrroline-5-carboxylate reductase: Hoch_4718.
- O-Phospho-L-serine => L-Cysteine. O-Phospho-L-serine + Hydrogen sulfide <=> L-Cysteine + Orthophosphate (R07274, EC 2.5.1.47). Catalysed by cysteine synthase: Hoch_0217, Hoch_3415, Hoch_4175.
- O-Acetyl-L-serine => S-Sulfo-L-cysteine. O-Acetyl-L-serine + Thiosulfate <=> S-Sulfo-L-cysteine + Acetate (R03132, EC 2.5.1.144). Catalysed by S-sulfo-L-cysteine synthase (O-acetyl-L-serine-dependent): Hoch_4179, Hoch_6176.
- L-Histidinol => L-Histidine. L-Histidinol + 2 NAD+ + H2O <=> L-Histidine + 2 NADH + 2 H+ (R01158, EC 1.1.1.23). Catalysed by histidinol dehydrogenase: Hoch_4273.
- L-Leucine <=> 4-Methyl-2-oxopentanoate. L-Leucine + 2-Oxoglutarate <=> 4-Methyl-2-oxopentanoate + L-Glutamate (R01090, EC 2.6.1.42). Catalysed by branched-chain amino acid aminotransferase: Hoch_1085, Hoch_3033, Hoch_3367, Hoch_6151, Hoch_6535.

Name of this pathway: Biosynthesis of amino acids - Haliangium ochraceum
KEGG pathway hoh01230
Class: Pathway map

[Modules complete in this genome]
- Serine biosynthesis, glycerate-3P => serine (M00020)
- Cysteine biosynthesis, serine => cysteine (M00021)
- Shikimate pathway, phosphoenolpyruvate + erythrose-4P => chorismate (M00022)
- Tryptophan biosynthesis, chorismate => tryptophan (M00023)
- Cysteine biosynthesis, homocysteine + serine => cysteine (M00338)
- Citrate cycle, first carbon oxidation, oxaloacetate => 2-oxoglutarate (M00010)
- Glycolysis, core module involving three-carbon compounds (M00002)
- PRPP biosynthesis, ribose-5P => PRPP (M00005)
- Pentose phosphate pathway, non-oxidative phase, fructose-6P => ribose-5P (M00007)
- Proline biosynthesis, glutamate => proline (M00015)
- Lysine biosynthesis, succinyl-DAP pathway, aspartate => lysine (M00016)
- Threonine biosynthesis, aspartate => homoserine => threonine (M00018)
- Arginine biosynthesis, ornithine => arginine (M00844)
